# De Novo Triacylglycerol Biosynthesis TG(20:0/18:3(9Z,12Z,15Z)/24:1(15Z)) (SMP0019350, PW020225)

Organism: Homo sapiens
Category: Metabolite Pathway / Metabolic

## Description
A triglyceride (TG, triacylglycerol, TAG, or triacylglyceride) is an ester derived from glycerol and three fatty acids. Triglycerides are the main constituents of body fat in humans and other animals, as well as vegetable fat. They are also present in the blood to enable the bidirectional transference of adipose fat and blood glucose from the liver, and are a major component of human skin oils. (Wikipedia) De novo biosynthesis of triglycerides is also known as the phosphatidic acid pathway, and it is mainly associated with the liver and adipose tissue. All membrane-localized enzymes are coloured dark green in the image. First, dihydroxyacetone phosphate (or glycerone phosphate) from glycolysis is used by the cytosolic enzyme glycerol-3-phosphate dehydrogenase [NAD(+)] to synthesize sn-glycerol 3-phosphate. Second, the mitochondrial outer membrane enzyme glycerol-3-phosphate acyltransferase esterifies an acyl-group to the sn-1 position of sn-glycerol 3-phosphate to form 1-acyl-sn-glycerol 3-phosphate (lysophosphatidic acid or LPA). The next three steps are localized to the endoplasmic reticulum membrane. The enzyme 1-acyl-sn-glycerol-3-phosphate acyltransferase converts LPA into phosphatidic acid (1,2-diacyl-sn-glycerol 3-phosphate) by esterifying an acyl-group to the sn-2 position of the glycerol backbone. Next, magnesium-dependent phosphatidate phosphatase catalyzes the conversion of phosphatidic acid into diacylglycerol. Last, the enzyme diacylglycerol O-acyltransferase synthesizes triacylglycerol from diacylglycerol and a fatty acyl-CoA.

## Reactions
1. NADH + Dihydroxyacetone phosphate + Hydrogen Ion => NAD + Glycerol 3-phosphate; catalyst: Glycerol-3-phosphate dehydrogenase [NAD(+)], cytoplasmic (GPD1)
2. Eicosanoyl-CoA + Glycerol 3-phosphate => Coenzyme A + LPA(20:0/0:0); catalyst: Glycerol-3-phosphate acyltransferase 1, mitochondrial (GPAM)
3. LPA(20:0/0:0) + alpha-Linolenoyl-CoA => Coenzyme A + PA(20:0/18:3(9Z,12Z,15Z)); catalyst: 1-acyl-sn-glycerol-3-phosphate acyltransferase alpha (AGPAT1)
4. Water + PA(20:0/18:3(9Z,12Z,15Z)) => DG(20:0/18:3(9Z,12Z,15Z)/0:0) + Phosphate; catalyst: Phosphatidate phosphatase LPIN1 (LPIN1)
5. Nervonoyl-CoA + DG(20:0/18:3(9Z,12Z,15Z)/0:0) => Coenzyme A + TG(20:0/18:3(9Z,12Z,15Z)/24:1(15Z)); catalyst: Diacylglycerol O-acyltransferase 1 (DGAT1)

## Linked pathways
Glycolysis via Dihydroxyacetone phosphate

## Proteins
Glycerol-3-phosphate acyltransferase 1, mitochondrial (GPAM, Q9HCL2); Glycerol-3-phosphate dehydrogenase [NAD(+)], cytoplasmic (GPD1, P21695); 1-acyl-sn-glycerol-3-phosphate acyltransferase alpha (AGPAT1, Q99943); Diacylglycerol O-acyltransferase 1 (DGAT1, O75907); Phosphatidate phosphatase LPIN1 (LPIN1, Q14693)

## Metabolites
Coenzyme A; DG(20:0/18:3(9Z,12Z,15Z)/0:0); Dihydroxyacetone phosphate; Eicosanoyl-CoA; Glycerol 3-phosphate; Hydrogen Ion; LPA(20:0/0:0); NAD; NADH; Nervonoyl-CoA; PA(20:0/18:3(9Z,12Z,15Z)); Phosphate; TG(20:0/18:3(9Z,12Z,15Z)/24:1(15Z)); Water; alpha-Linolenoyl-CoA

## References
PMID 18238778, PMID 21873652, PMID 16214399, PMID 8944226, PMID 24549054, PMID 7772607, PMID 14702039, PMID 17974005